One subsystem of Lactobacillus paracasei strain FAM18149 (Tjmoutinho/Lactobacillus), a genome-scale metabolic model of Lacticaseibacillus paracasei: 5 reactions and 5 genes.
The model file names no subsystems; reactions are grouped by the subsystem or pathway that their identifiers have in BiGG, VMH, KEGG or MetaCyc, so a group may be only a fragment of its pathway.

reaction | equation | compartment | EC | gene rule | PMID
L-cysteinylglycine dipeptidase | H2O + Cys-Gly <=> Glycine + L-Cysteine | cytosol | 3.4.11.1, 3.4.11.2, 3.4.11.23 | 1597_._136_._peg_._741 or 1597_._136_._peg_._1348 | -
L-Glutamate:L-cysteine gamma-ligase (ADP-forming) | ATP + L-Glutamate + L-Cysteine => ADP + Phosphate + H+ + gamma-Glutamylcysteine | cytosol | 6.3.2.2 | 1597_._136_._peg_._877 | -
glutathione gamma-glutamylaminopeptidase | L-Glutamate + Cys-Gly => H2O + GSH | cytosol | 2.3.2.2, 3.4.19.13 | - | -
Glutathione:hydrogen-peroxide oxidoreductase | H2O2 + 2 GSH => 2 H2O + Oxidized glutathione | cytosol | 1.11.1.9 | 1597_._136_._peg_._499 or 1597_._136_._peg_._499 | -
Thiosulfate:thiol sulfurtransferase | 2 GSH + H2S2O3 <=> H+ + Sulfite + Oxidized glutathione + H2S | cytosol | 2.8.1.3 | 1597_._136_._peg_._963 | -

Subsystem: Glutathione metabolism